One subsystem of AGORA2 Intestinimonas nov ERR171285, a genome-scale metabolic model of Intestinimonas nov ERR171285, version 2.01: 24 reactions and 34 genes.
Reactions are grouped by the subsystem they have in other AGORA2 strains.

1. (R)-2,3-Dihydroxy-3-methylpentanoate:NADP+ oxidoreductase, EC 1.1.1.86
   (R)-2,3-Dihydroxy-3-methylpentanoate + NADP+ <=> (R)-3-Hydroxy-3-methyl-2-oxopentanoate + H+ + NADPH  (cytoplasm)
   Genes: ERR171285.contigs.RAST.CDS.1960

2. (S)-2-Aceto-2-hydroxybutanoate isomerase, EC 1.1.1.86, 5.4.99.3
   (S)-2-Aceto-2-hydroxybutanoate <=> (R)-3-Hydroxy-3-methyl-2-oxopentanoate  (cytoplasm)
   Genes: ERR171285.contigs.RAST.CDS.1960

3. acyl-CoA dehydrogenase (Isobutiryl-CoA), EC 1.3.8.1
   2 isobutyryl-CoA(4-) + O2 => 2 2-Methylprop-2-enoyl-CoA + 2 H2O  (cytoplasm)
   Genes: ERR171285.contigs.RAST.CDS.3164 or ERR171285.contigs.RAST.CDS.1630 or ERR171285.contigs.RAST.CDS.1214 or ERR171285.contigs.RAST.CDS.2397 or ERR171285.contigs.RAST.CDS.1719 or ERR171285.contigs.RAST.CDS.2240 or ERR171285.contigs.RAST.CDS.179 or ERR171285.contigs.RAST.CDS.1348 or ERR171285.contigs.RAST.CDS.293 or ERR171285.contigs.RAST.CDS.472 or ERR171285.contigs.RAST.CDS.881 or ERR171285.contigs.RAST.CDS.1940 or ERR171285.contigs.RAST.CDS.3250 or ERR171285.contigs.RAST.CDS.2080 or ERR171285.contigs.RAST.CDS.880 or ERR171285.contigs.RAST.CDS.3123

4. dihydroxy-acid dehydratase (2,3-dihydroxy-3-methylbutanoate), EC 4.2.1.9
   (R)-2,3-Dihydroxy-3-methylbutanoate => 3-methyl-2-oxobutanoate + H2O  (cytoplasm)
   Genes: ERR171285.contigs.RAST.CDS.1964

5. 3-methyl-2-oxobutanoate synthase, EC 2.3.3.13, 4.1.3.12
   3-Carboxy-3-hydroxy-4-methylpentanoate + CoA + H+ <=> 3-methyl-2-oxobutanoate + Acetyl-CoA + H2O  (cytoplasm)
   Genes: ERR171285.contigs.RAST.CDS.2661

6. Valine Transaminase, EC 2.6.1.42, 2.6.1.6
   2-Oxoglutarate + L-valine <=> 3-methyl-2-oxobutanoate + L-glutamate  (cytoplasm)
   Genes: ERR171285.contigs.RAST.CDS.2454

7. Isoleucine Transaminase, EC 2.6.1.42
   2-Oxoglutarate + L-isoleucine <=> 3-methyl-2-oxopentanoate + L-glutamate  (cytoplasm)
   Genes: ERR171285.contigs.RAST.CDS.2454

8. 2-oxoisovalerate dehydrogenase (acylating; 3-methyl-2-oxopentanoate), EC 1.2.1.25
   3-methyl-2-oxopentanoate + CoA + NAD+ => 2-methylbutanoyl-CoA(4-) + CO2 + NADH  (cytoplasm)

9. (S)-2-methylbutanoyl-CoA:oxygen 2,3-oxidoreductase, EC 1.3.8.1
   2 2-methylbutanoyl-CoA(4-) + O2 => 2 2-methylcrotonoyl-CoA(4-) + 2 H2O  (cytoplasm)
   Genes: ERR171285.contigs.RAST.CDS.880 or ERR171285.contigs.RAST.CDS.3123 or ERR171285.contigs.RAST.CDS.3250 or ERR171285.contigs.RAST.CDS.2080 or ERR171285.contigs.RAST.CDS.1940 or ERR171285.contigs.RAST.CDS.472 or ERR171285.contigs.RAST.CDS.881 or ERR171285.contigs.RAST.CDS.1348 or ERR171285.contigs.RAST.CDS.293 or ERR171285.contigs.RAST.CDS.2240 or ERR171285.contigs.RAST.CDS.179 or ERR171285.contigs.RAST.CDS.1719 or ERR171285.contigs.RAST.CDS.1214 or ERR171285.contigs.RAST.CDS.2397 or ERR171285.contigs.RAST.CDS.1630 or ERR171285.contigs.RAST.CDS.3164

10. Leucine Transaminase, EC 2.6.1.42, 2.6.1.6, 2.6.1.67
   2-Oxoglutarate + L-leucine <=> 4-methyl-2-oxopentanoate + L-glutamate  (cytoplasm)
   Genes: ERR171285.contigs.RAST.CDS.2454

11. 2-oxoisovalerate dehydrogenase (acylating; 4-methyl-2-oxopentaoate), EC 1.2.1.25
   4-methyl-2-oxopentanoate + CoA + NAD+ <=> CO2 + Isovaleryl-CoA + NADH  (cytoplasm)

12. Dihydroxy-acid dehydratase (2,3-dihydroxy-3-methylpentanoate), EC 4.2.1.9
   (R)-2,3-Dihydroxy-3-methylpentanoate => 3-methyl-2-oxopentanoate + H2O  (cytoplasm)
   Genes: ERR171285.contigs.RAST.CDS.1964

13. 3 hydroxyisobutyrate dehydrogenase, EC 1.1.1.31
   3-hydroxy-2-methylpropanoate + NAD+ => 2-methyl-3-oxopropanoate + H+ + NADH  (cytoplasm)
   Genes: ERR171285.contigs.RAST.CDS.3107

14. 3-isopropylmalate dehydrogenase (EC 1.1.1.85)
   3-Carboxy-2-hydroxy-4-methylpentanoate + NAD+ <=> 3-Carboxy-4-methyl-2-oxopentanoate + H+ + NADH  (cytoplasm)
   Genes: ERR171285.contigs.RAST.CDS.1206

15. 3-isopropylmalate dehydratase, EC 4.2.1.33
   3-Carboxy-2-hydroxy-4-methylpentanoate <=> 2-Isopropylmaleate + H2O  (cytoplasm)
   Genes: ERR171285.contigs.RAST.CDS.1207 or ERR171285.contigs.RAST.CDS.1208 or (ERR171285.contigs.RAST.CDS.1207 and ERR171285.contigs.RAST.CDS.1208)

16. 2-isopropylmalate hydratase, EC 4.2.1.33
   2-Isopropylmaleate + H2O <=> 3-Carboxy-3-hydroxy-4-methylpentanoate  (cytoplasm)
   Genes: ERR171285.contigs.RAST.CDS.1207 or ERR171285.contigs.RAST.CDS.1208 or (ERR171285.contigs.RAST.CDS.1208 and ERR171285.contigs.RAST.CDS.1207)

17. ketol-acid reductoisomerase (2,3-dihydroxy-3-methylbutanoate), EC 1.1.1.86
   (R)-2,3-Dihydroxy-3-methylbutanoate + NADP+ <=> (S)-2-Acetolactate + H+ + NADPH  (cytoplasm)
   Genes: ERR171285.contigs.RAST.CDS.1960

18. 2-Acetolactate pyruvate-lyase (carboxylating), EC 2.2.1.6
   (S)-2-Acetolactate + Thiamine diphosphate <=> Hydroxy ethyl Thiamin diphosphate + Pyruvate  (cytoplasm)
   Genes: (ERR171285.contigs.RAST.CDS.1957 or ERR171285.contigs.RAST.CDS.1959) and (ERR171285.contigs.RAST.CDS.1958 or ERR171285.contigs.RAST.CDS.1956)

19. (S)-2-Aceto-2-hydroxybutanoate pyruvate-lyase (carboxylating), EC 2.2.1.6
   2-Oxobutanoate + Hydroxy ethyl Thiamin diphosphate <=> (S)-2-Aceto-2-hydroxybutanoate + Thiamine diphosphate  (cytoplasm)
   Genes: (ERR171285.contigs.RAST.CDS.1957 or ERR171285.contigs.RAST.CDS.1959) and (ERR171285.contigs.RAST.CDS.1958 or ERR171285.contigs.RAST.CDS.1956)

20. pyruvatethiamin diphosphate acetaldehydetransferase, EC 2.2.1.6
   H+ + Pyruvate + Thiamine diphosphate => CO2 + Hydroxy ethyl Thiamin diphosphate  (cytoplasm)
   Genes: (ERR171285.contigs.RAST.CDS.1956 or ERR171285.contigs.RAST.CDS.1958) and (ERR171285.contigs.RAST.CDS.1959 or ERR171285.contigs.RAST.CDS.1957)

21. (S)-2-Acetolactate isomerase, EC 5.4.99.3, 1.1.1.86
   (S)-2-Acetolactate <=> 2-Oxo-3-hydroxyisovalerate  (cytoplasm)
   Genes: ERR171285.contigs.RAST.CDS.1960

22. ketol-acid reductoisomerase (2,3-dihydroxy-3-methylbutanoate), EC 1.1.1.86
   (R)-2,3-Dihydroxy-3-methylbutanoate + NADP+ <=> 2-Oxo-3-hydroxyisovalerate + H+ + NADPH  (cytoplasm)
   Genes: ERR171285.contigs.RAST.CDS.1960

23. 2-Methylacetyl-CoA thiolase, EC 2.3.1.16
   2-methylacetoacetyl-CoA(4-) + CoA => Acetyl-CoA + Propanoyl-CoA  (cytoplasm)
   Genes: ERR171285.contigs.RAST.CDS.1491 or ERR171285.contigs.RAST.CDS.479

24. 3-oxoacid CoA-transferase (Succinyl-CoA: acetoacetate), EC 2.8.3.5
   Acetoacetate + Succinyl-CoA => Acetoacetyl-CoA + Succinate  (cytoplasm)
   Genes: ERR171285.contigs.RAST.CDS.1859 or (ERR171285.contigs.RAST.CDS.1492 and ERR171285.contigs.RAST.CDS.1493) or ERR171285.contigs.RAST.CDS.1858

Genes: ERR171285.contigs.RAST.CDS.1960, ERR171285.contigs.RAST.CDS.2661, ERR171285.contigs.RAST.CDS.1957, ERR171285.contigs.RAST.CDS.1959, ERR171285.contigs.RAST.CDS.1958, ERR171285.contigs.RAST.CDS.1956, ERR171285.contigs.RAST.CDS.880, ERR171285.contigs.RAST.CDS.3123, ERR171285.contigs.RAST.CDS.3250, ERR171285.contigs.RAST.CDS.2080, ERR171285.contigs.RAST.CDS.1940, ERR171285.contigs.RAST.CDS.472, ERR171285.contigs.RAST.CDS.881, ERR171285.contigs.RAST.CDS.1348, ERR171285.contigs.RAST.CDS.293, ERR171285.contigs.RAST.CDS.2240, ERR171285.contigs.RAST.CDS.179, ERR171285.contigs.RAST.CDS.1719, ERR171285.contigs.RAST.CDS.1214, ERR171285.contigs.RAST.CDS.2397, ERR171285.contigs.RAST.CDS.1630, ERR171285.contigs.RAST.CDS.3164, ERR171285.contigs.RAST.CDS.1964, ERR171285.contigs.RAST.CDS.3107, ERR171285.contigs.RAST.CDS.2454, ERR171285.contigs.RAST.CDS.1206, ERR171285.contigs.RAST.CDS.1207, ERR171285.contigs.RAST.CDS.1208, ERR171285.contigs.RAST.CDS.1491, ERR171285.contigs.RAST.CDS.479, ERR171285.contigs.RAST.CDS.1859, ERR171285.contigs.RAST.CDS.1492, ERR171285.contigs.RAST.CDS.1493, ERR171285.contigs.RAST.CDS.1858

Subsystem: Valine, leucine, and isoleucine metabolism